Recon2.2_FBC_trimmed_final (PhysiCelldFBA/dfba_sbml_models): C5-Branched dibasic acid metabolism
Organism: an organism or community that the file does not name
4 reactions and 3 genes.
The model file names no subsystems; reactions are grouped by the subsystem or pathway that their identifiers have in BiGG, VMH, KEGG or MetaCyc, so a group may be only a fragment of its pathway.

- coenzyme A(4-) + GTP(4-) + itaconate(2-) <=> GDP(3-) + itaconyl-CoA(5-) + phosphate in the mitochondrion. Itaconate--CoA ligase (GDP-forming), mitochondrial (EC 6.2.1.4), encoded by HGNC_11449 and HGNC_11450.
- coenzyme A(4-) + GTP(4-) + mesaconate(2-) <=> GDP(3-) + mesaconyl-CoA + phosphate in the mitochondrion. mesaconate--CoA ligase (GDP-forming), no gene assigned.
- ATP(4-) + coenzyme A(4-) + mesaconate(2-) <=> ADP(3-) + mesaconyl-CoA + phosphate in the mitochondrion. mesaconate--CoA ligase (ADP-forming), mitochondrial, no gene assigned.
- ATP(4-) + coenzyme A(4-) + itaconate(2-) <=> ADP(3-) + itaconyl-CoA(5-) + phosphate in the mitochondrion. Itaconate--CoA ligase (ADP-forming), mitochondrial (EC 6.2.1.5), encoded by HGNC_11448 and HGNC_11449.

Genes: HGNC_11449, HGNC_11450, HGNC_11448